A KEGG organism pathway
Organism: Streptococcus thermophilus JIM 8232 (Prokaryotes > Bacteria > Bacilli > Streptococcus)
Genes are placed on KEGG's reference pathway by orthology. The organism may not use every step.
Only part of this genome's gene assignments is listed here.

[Reactions]
  D-Glucose 1-phosphate => dTDP-glucose. dTTP + D-Glucose 1-phosphate <=> Diphosphate + dTDP-glucose (R02328, EC 2.7.7.24). Catalysed by glucose-1-phosphate thymidylyltransferase: rmlA (STH8232_1467).
  dTDP-glucose => dTDP-4-oxo-6-deoxy-D-glucose. dTDP-glucose <=> dTDP-4-oxo-6-deoxy-D-glucose + H2O (R06513, EC 4.2.1.46). Catalysed by dTDP-glucose 4,6-dehydratase: rmlB (STH8232_1465).

The pathway described above: Acarbose and validamycin biosynthesis - Streptococcus thermophilus JIM 8232
KEGG pathway stu00525
Class: Metabolism > Biosynthesis of other secondary metabolites
